GCA_040096145.1 (dienerlab/2026_strain_course): methylglyoxal degradation I
Organism: an organism or community that the file does not name
3 reactions and 5 genes.

1. (R)-S-Lactoylglutathione hydrolase, EC 3.1.2.6
   H2O + (R)-S-Lactoylglutathione -> H+ + GSH + D-Lactate  (cytosol)
   Genes: JBBMFH010000001_1_244 or JBBMFH010000002_1_29 or JBBMFH010000022_1_116 or JBBMFH010000064_1_2

2. (R)-S-Lactoylglutathione methylglyoxal-lyase (isomerizing), EC 4.4.1.5
   (R)-S-Lactoylglutathione <-> GSH + 2-Oxopropanal  (cytosol)
   Genes: JBBMFH010000004_1_94

3. S-(2-Hydroxyacyl)glutathione hydrolase, EC 3.1.2.6
   H2O + S-(2-Hydroxyacyl)glutathione -> GSH + 2-Hydroxy carboxylate  (cytosol)
   Genes: JBBMFH010000001_1_244 or JBBMFH010000002_1_29 or JBBMFH010000022_1_116 or JBBMFH010000064_1_2

Genes: JBBMFH010000001_1_244, JBBMFH010000002_1_29, JBBMFH010000022_1_116, JBBMFH010000064_1_2, JBBMFH010000004_1_94